A KEGG organism pathway
Organism: Bacillus kandeliae (Prokaryotes > Bacteria > Bacilli > Bacillus)
The steps and any description are KEGG's general ones. This genome's genes are matched to them by orthology.
Only part of this genome's gene assignments is listed here.

## Reaction sequence 1 (genes listed for only part of it)
Step 1: Pyruvate => (S)-2-Acetolactate. (S)-2-Acetolactate + CO2 <=> 2 Pyruvate (R00226, EC 2.2.1.6). Catalysed by acetolactate synthase I/III small subunit: ilvN (WDJ61_04620).
Step 2: (S)-2-Acetolactate <=> 3-Hydroxy-3-methyl-2-oxobutanoic acid (R05071, EC 1.1.1.86). Catalysed by ketol-acid reductoisomerase: ilvC (WDJ61_04625).
Step 3: 3-Hydroxy-3-methyl-2-oxobutanoic acid => (R)-2,3-Dihydroxy-3-methylbutanoate. (R)-2,3-Dihydroxy-3-methylbutanoate + NADP+ <=> 3-Hydroxy-3-methyl-2-oxobutanoic acid + NADPH + H+ (R04440, EC 1.1.1.86). Catalysed by ketol-acid reductoisomerase: ilvC.
- Alternative to steps 2-3: (S)-2-Acetolactate => (R)-2,3-Dihydroxy-3-methylbutanoate. (R)-2,3-Dihydroxy-3-methylbutanoate + NADP+ <=> (S)-2-Acetolactate + NADPH + H+ (R04439, EC 1.1.1.86). Catalysed by ketol-acid reductoisomerase: ilvC.
Step 4: (R)-2,3-Dihydroxy-3-methylbutanoate => 3-Methyl-2-oxobutanoic acid. (R)-2,3-Dihydroxy-3-methylbutanoate <=> 3-Methyl-2-oxobutanoic acid + H2O (R04441, EC 4.2.1.9). Catalysed by dihydroxy-acid dehydratase: ilvD (WDJ61_04610).
Step 5: 3-Methyl-2-oxobutanoic acid <=> L-Valine. Reaction R01214.
Step 6: New starting compound: 2-Oxobutanoate => (S)-2-Aceto-2-hydroxybutanoate. Pyruvate + 2-Oxobutanoate <=> (S)-2-Aceto-2-hydroxybutanoate + CO2 (R08648, EC 2.2.1.6). Catalysed by acetolactate synthase I/III small subunit: ilvN.
Step 7: (S)-2-Aceto-2-hydroxybutanoate <=> (R)-3-Hydroxy-3-methyl-2-oxopentanoate (R05069, EC 1.1.1.86). Catalysed by ketol-acid reductoisomerase: ilvC.
Step 8: (R)-3-Hydroxy-3-methyl-2-oxopentanoate => (R)-2,3-Dihydroxy-3-methylpentanoate. (R)-2,3-Dihydroxy-3-methylpentanoate + NADP+ <=> (R)-3-Hydroxy-3-methyl-2-oxopentanoate + NADPH + H+ (R05068, EC 1.1.1.86). Catalysed by ketol-acid reductoisomerase: ilvC.
Step 9: (R)-2,3-Dihydroxy-3-methylpentanoate => (S)-3-Methyl-2-oxopentanoic acid. (R)-2,3-Dihydroxy-3-methylpentanoate <=> (S)-3-Methyl-2-oxopentanoic acid + H2O (R05070, EC 4.2.1.9). Catalysed by dihydroxy-acid dehydratase: ilvD.
Step 10: (S)-3-Methyl-2-oxopentanoic acid <=> L-Isoleucine. Reaction R02199.

## Reaction sequence 2
Step 1: Oxaloacetate + Acetyl-CoA => Citrate. Citrate + CoA <=> Acetyl-CoA + H2O + Oxaloacetate (R00351, EC 2.3.3.5). Catalysed by 2-methylcitrate synthase: citZ (WDJ61_13585).
Step 2: Citrate => Isocitrate. Citrate <=> cis-Aconitate + H2O (R01325, EC 4.2.1.3). Catalysed by aconitate hydratase A / 2-methylisocitrate dehydratase: acnA (WDJ61_07610). Then: Isocitrate <=> cis-Aconitate + H2O (R01900, EC 4.2.1.3). Catalysed by aconitate hydratase A / 2-methylisocitrate dehydratase: acnA. Alternatively: Citrate <=> Isocitrate (R01324, EC 4.2.1.3). Catalysed by aconitate hydratase A / 2-methylisocitrate dehydratase: acnA.
Step 3: Isocitrate => 2-Oxoglutarate. Isocitrate + NADP+ <=> Oxalosuccinate + NADPH + H+ (R01899, EC 1.1.1.42). Catalysed by isocitrate dehydrogenase: icd (WDJ61_13580). Then: Oxalosuccinate <=> 2-Oxoglutarate + CO2 (R00268, EC 1.1.1.42). Catalysed by isocitrate dehydrogenase: icd. Alternatively: Isocitrate + NADP+ <=> 2-Oxoglutarate + CO2 + NADPH + H+ (R00267, EC 1.1.1.42). Catalysed by isocitrate dehydrogenase: icd.

## Reaction sequence 3 (genes listed for only part of it)
Step 1: 3-Methyl-2-oxobutanoic acid + Acetyl-CoA => alpha-Isopropylmalate. Reaction R01213.
Step 2: alpha-Isopropylmalate => (2R,3S)-3-Isopropylmalate. alpha-Isopropylmalate <=> 2-Isopropylmaleate + H2O (R03968, EC 4.2.1.33). Catalysed by 3-isopropylmalate/(R)-2-methylmalate dehydratase large subunit: leuC (WDJ61_04640); 3-isopropylmalate/(R)-2-methylmalate dehydratase small subunit: leuD (WDJ61_04645). Then: (2R,3S)-3-Isopropylmalate <=> 2-Isopropylmaleate + H2O (R04001, EC 4.2.1.33). Catalysed by 3-isopropylmalate/(R)-2-methylmalate dehydratase large subunit: leuC; 3-isopropylmalate/(R)-2-methylmalate dehydratase small subunit: leuD.
Step 3: (2R,3S)-3-Isopropylmalate => 4-Methyl-2-oxopentanoate. (2R,3S)-3-Isopropylmalate + NAD+ <=> (2S)-2-Isopropyl-3-oxosuccinate + NADH + H+ (R04426, EC 1.1.1.85). Catalysed by 3-isopropylmalate dehydrogenase: leuB (WDJ61_04635). Then: 4-Methyl-2-oxopentanoate + CO2 <=> (2S)-2-Isopropyl-3-oxosuccinate (R01652). Non-enzymatic.

## Reaction sequence 4 (genes listed for only part of it)
Step 1: Pyruvate => (R)-2-Methylmalate. Reaction R07399.
Step 2: (R)-2-Methylmalate => 2-Methylmaleate. (R)-2-Methylmalate <=> 2-Methylmaleate + H2O (R03896, EC 4.2.1.35). Catalysed by 3-isopropylmalate/(R)-2-methylmalate dehydratase large subunit: leuC; 3-isopropylmalate/(R)-2-methylmalate dehydratase small subunit: leuD.
Step 3: 2-Methylmaleate => D-erythro-3-Methylmalate. 2-Methylmaleate + H2O <=> D-erythro-3-Methylmalate (R03898, EC 4.2.1.35). Catalysed by 3-isopropylmalate/(R)-2-methylmalate dehydratase large subunit: leuC; 3-isopropylmalate/(R)-2-methylmalate dehydratase small subunit: leuD.
Step 4: D-erythro-3-Methylmalate => 2-Oxobutanoate. 2-Oxobutanoate + CO2 + NADH + H+ <=> D-erythro-3-Methylmalate + NAD+ (R00994, EC 1.1.1.85). Catalysed by 3-isopropylmalate dehydrogenase: leuB.

## Further reactions
- N-Acetyl-L-glutamate => N-Acetyl-L-glutamate 5-phosphate. ATP + N-Acetyl-L-glutamate <=> ADP + N-Acetyl-L-glutamate 5-phosphate (R02649, EC 2.7.2.8). Catalysed by acetylglutamate kinase: argB (WDJ61_02855).
- N-Acetyl-L-glutamate 5-phosphate => N-Acetyl-L-glutamate 5-semialdehyde. N-Acetyl-L-glutamate 5-semialdehyde + Orthophosphate + NADP+ <=> N-Acetyl-L-glutamate 5-phosphate + NADPH + H+ (R03443, EC 1.2.1.38). Catalysed by N-acetyl-gamma-glutamyl-phosphate reductase: argC (WDJ61_02865).
- L-Aspartate => 4-Phospho-L-aspartate. ATP + L-Aspartate <=> ADP + 4-Phospho-L-aspartate (R00480, EC 2.7.2.4). Catalysed by aspartate kinase: dapG (WDJ61_07090).
- 4-Phospho-L-aspartate => L-Aspartate 4-semialdehyde. L-Aspartate 4-semialdehyde + Orthophosphate + NADP+ <=> 4-Phospho-L-aspartate + NADPH + H+ (R02291, EC 1.2.1.11). Catalysed by aspartate-semialdehyde dehydrogenase: asd (WDJ61_07085).
- Links 2-Oxoglutarate + L-Phenylalanine and L-Glutamate + Phenylpyruvate. L-Phenylalanine + 2-Oxoglutarate <=> Phenylpyruvate + L-Glutamate (R00694, EC 2.6.1.1). Catalysed by aspartate aminotransferase: WDJ61_10940.
- Links 2-Oxoglutarate + L-Tyrosine and L-Glutamate + 3-(4-Hydroxyphenyl)pyruvate. L-Tyrosine + 2-Oxoglutarate <=> 3-(4-Hydroxyphenyl)pyruvate + L-Glutamate (R00734, EC 2.6.1.1). Catalysed by aspartate aminotransferase: WDJ61_10940.
- 2-Oxoglutarate => Succinyl-CoA. 2-Oxoglutarate + CoA + NAD+ <=> Succinyl-CoA + CO2 + NADH + H+ (R08549, EC 1.2.1.105). Catalysed by dihydrolipoyl dehydrogenase: lpdA (WDJ61_06100), lpdA (WDJ61_11955); 2-oxoglutarate dehydrogenase E2 component (dihydrolipoamide succinyltransferase): odhB (WDJ61_09090).
- 2-Oxoadipate => Glutaryl-CoA. 2-Oxoadipate + CoA + NAD+ <=> Glutaryl-CoA + CO2 + NADH + H+ (R01933, EC 1.2.1.-). Catalysed by dihydrolipoyl dehydrogenase: lpdA; 2-oxoglutarate dehydrogenase E2 component (dihydrolipoamide succinyltransferase): odhB.
- Pyruvate => Acetyl-CoA. Pyruvate + CoA + NAD+ <=> Acetyl-CoA + CO2 + NADH + H+ (R00209, EC 1.2.1.104). Catalysed by pyruvate dehydrogenase E1 component subunit alpha: pdhA (WDJ61_06085); dihydrolipoyl dehydrogenase: lpdA.
- 3-Methyl-2-oxobutanoic acid => 2-Methylpropanoyl-CoA. 3-Methyl-2-oxobutanoic acid + CoA + NAD+ <=> 2-Methylpropanoyl-CoA + CO2 + NADH + H+ (R01210, EC 1.2.1.25). Catalysed by dihydrolipoyl dehydrogenase: lpdA.
- (S)-3-Methyl-2-oxopentanoic acid => (S)-2-Methylbutanoyl-CoA. (S)-3-Methyl-2-oxopentanoic acid + CoA + NAD+ <=> (S)-2-Methylbutanoyl-CoA + CO2 + NADH + H+ (R03171, EC 1.2.1.25). Catalysed by dihydrolipoyl dehydrogenase: lpdA.
- Oxaloacetate <=> L-Aspartate. L-Aspartate + 2-Oxoglutarate <=> Oxaloacetate + L-Glutamate (R00355, EC 2.6.1.1). Catalysed by aspartate aminotransferase: WDJ61_10940.
- alpha-Isopropylmalate => (2R,3S)-3-Isopropylmalate. (2R,3S)-3-Isopropylmalate <=> alpha-Isopropylmalate (R10170, EC 4.2.1.33). Catalysed by 3-isopropylmalate/(R)-2-methylmalate dehydratase large subunit: leuC; 3-isopropylmalate/(R)-2-methylmalate dehydratase small subunit: leuD.
- (2R,3S)-3-Isopropylmalate => 4-Methyl-2-oxopentanoate. (2R,3S)-3-Isopropylmalate + NAD+ <=> 4-Methyl-2-oxopentanoate + CO2 + NADH + H+ (R10052, EC 1.1.1.85). Catalysed by 3-isopropylmalate dehydrogenase: leuB.
- 4-Methyl-2-oxopentanoate => 3-Methylbutanoyl-CoA. 4-Methyl-2-oxopentanoate + CoA + NAD+ <=> 3-Methylbutanoyl-CoA + CO2 + NADH + H+ (R01651, EC 1.2.1.25). Catalysed by dihydrolipoyl dehydrogenase: lpdA.
- L-Alanine <=> Pyruvate. L-Alanine + Glyoxylate <=> Pyruvate + Glycine (R00369, EC 2.6.1.44). Catalysed by alanine-glyoxylate transaminase / serine-glyoxylate transaminase / serine-pyruvate transaminase: WDJ61_08025.
- 2-(2'-Methylthio)ethylmalic acid <=> 3-(2'-Methylthio)ethylmalic acid (R08620, EC 4.2.1.170). Catalysed by 3-isopropylmalate/(R)-2-methylmalate dehydratase large subunit: leuC.
- 2-(3'-Methylthio)propylmalic acid <=> 3-(3'-Methylthio)propylmalic acid (R08624, EC 4.2.1.170). Catalysed by 3-isopropylmalate/(R)-2-methylmalate dehydratase large subunit: leuC.
- 2-(4'-Methylthio)butylmalic acid <=> 3-(4'-Methylthio)butylmalic acid (R08628, EC 4.2.1.170). Catalysed by 3-isopropylmalate/(R)-2-methylmalate dehydratase large subunit: leuC.
- 2-(5'-Methylthio)pentylmalic acid <=> 3-(5'-Methylthio)pentylmalic acid (R08634, EC 4.2.1.170). Catalysed by 3-isopropylmalate/(R)-2-methylmalate dehydratase large subunit: leuC.
- 2-(6'-Methylthio)hexylmalic acid <=> 3-(6'-Methylthio)hexylmalic acid (R08641, EC 4.2.1.170). Catalysed by 3-isopropylmalate/(R)-2-methylmalate dehydratase large subunit: leuC.
- 2-(7'-Methylthio)heptylmalic acid <=> 3-(7'-Methylthio)heptylmalic acid (R08645, EC 4.2.1.170). Catalysed by 3-isopropylmalate/(R)-2-methylmalate dehydratase large subunit: leuC.

Name of this pathway: 2-Oxocarboxylic acid metabolism - Bacillus kandeliae
KEGG pathway bkn01210
Class: Pathway map

## Modules complete in this genome
- Valine/isoleucine biosynthesis, pyruvate => valine / 2-oxobutanoate => isoleucine (M00019)
- Ornithine biosynthesis, glutamate => ornithine (M00028)
- Citrate cycle, first carbon oxidation, oxaloacetate => 2-oxoglutarate (M00010)
- Citrate cycle, second carbon oxidation, 2-oxoglutarate => oxaloacetate (M00011)
- Leucine biosynthesis, 2-oxoisovalerate => 2-oxoisocaproate (M00432)
